One subsystem of ecModel (SysBioChalmers/EnzymeConstrained_humanModels), a genome-scale metabolic model of Homo sapiens: 6 reactions and 2 genes.

reaction | equation | compartment | EC | gene rule | PMID
(arm) | H+ + heptadecanoyl-CoA + NADPH + O2 → pmet_HMR_2288 | cytosol | - | SCD or SCD5 | -
(No1) | 0.00079365 prot_O00767 [extracellular] + pmet_HMR_2288 [cytosol] → (10Z)-heptadecenoyl-CoA [cytosol] + 2 H2O [cytosol] + NADP+ [cytosol] | several | - | SCD | -
(No2) | 0.00079365 prot_Q86SK9 [extracellular] + pmet_HMR_2288 [cytosol] → (10Z)-heptadecenoyl-CoA [cytosol] + 2 H2O [cytosol] + NADP+ [cytosol] | several | - | SCD5 | -
(arm) | H+ + heptadecanoyl-CoA + NADPH + O2 → pmet_HMR_2289 | cytosol | - | SCD or SCD5 | -
(No1) | 0.00079365 prot_O00767 [extracellular] + pmet_HMR_2289 [cytosol] → 9-heptadecenoyl-CoA [cytosol] + 2 H2O [cytosol] + NADP+ [cytosol] | several | - | SCD | -
(No2) | 0.00079365 prot_Q86SK9 [extracellular] + pmet_HMR_2289 [cytosol] → 9-heptadecenoyl-CoA [cytosol] + 2 H2O [cytosol] + NADP+ [cytosol] | several | - | SCD5 | -

Genes: SCD, SCD5

Subsystem: Fatty acid desaturation (odd-chain)